agita_genomic (mishakula-group/Dechloromonas_agitata_GSM): 4-hydroxyphenylpyruvate biosynthesis
Organism: an organism or community that the file does not name
12 reactions and 1 gene.

1. methionine aminotransferase, EC 2.6.1.1, 2.6.1.57, 2.6.1.5, 2.6.1.27
   L-Tyrosine-c0 + 4-methylthio 2-oxobutyrate-c0 ⇌ L-Methionine-c0 + p-hydroxyphenylpyruvate-c0  (cytosol)
   Genes: NZ_KI912532_1_2686672_2685488

2. L-tyrosine:2-oxoglutarate aminotransferase, EC 2.6.1.57
   2-Oxoglutarate-c0 + L-Tyrosine-c0 ⇌ L-Glutamate-c0 + p-hydroxyphenylpyruvate-c0  (cytosol)
   Genes: NZ_KI912532_1_2686672_2685488

3. L-Aspartate:2-oxoglutarate aminotransferase, EC 2.6.1.1, 2.6.1.57, 2.6.1.27
   2-Oxoglutarate-c0 + L-Aspartate-c0 ⇌ L-Glutamate-c0 + Oxaloacetate-c0  (cytosol)
   Genes: NZ_KI912532_1_2686672_2685488

4. L-Tryptophan:2-oxoglutarate aminotransferase, EC 2.6.1.1, 2.6.1.57, 2.6.1.27
   2-Oxoglutarate-c0 + L-Tryptophan-c0 ⇌ L-Glutamate-c0 + Indolepyruvate-c0  (cytosol)
   Genes: NZ_KI912532_1_2686672_2685488

5. L-Phenylalanine:2-oxoglutarate aminotransferase, EC 2.6.1.57
   2-Oxoglutarate-c0 + L-Phenylalanine-c0 ⇌ L-Glutamate-c0 + Phenylpyruvate-c0  (cytosol)
   Genes: NZ_KI912532_1_2686672_2685488

6. L-Cysteine:2-oxoglutarate aminotransferase, EC 2.6.1.1, 2.6.1.57, 2.6.1.27
   2-Oxoglutarate-c0 + L-Cysteine-c0 ⇌ L-Glutamate-c0 + Mercaptopyruvate-c0  (cytosol)
   Genes: NZ_KI912532_1_2686672_2685488

7. L-cysteate:2-oxoglutarate aminotransferase, EC 2.6.1.1, 2.6.1.57, 2.6.1.27
   2-Oxoglutarate-c0 + L-Cysteate-c0 ⇌ L-Glutamate-c0 + 3-Sulfopyruvate-c0  (cytosol)
   Genes: NZ_KI912532_1_2686672_2685488

8. 3-Sulfino-L-alanine:2-oxoglutarate aminotransferase, EC 2.6.1.1, 2.6.1.57, 2.6.1.27
   2-Oxoglutarate-c0 + 3-Sulfinoalanine-c0 ⇌ L-Glutamate-c0 + 3-Sulfinopyruvate  (cytosol)
   Genes: NZ_KI912532_1_2686672_2685488

9. 5-Hydroxy-L-tryptophan:2-oxoglutarate aminotransferase, EC 2.6.1.1, 2.6.1.57, 2.6.1.27
   2-Oxoglutarate-c0 + 5-Hydroxy-L-tryptophan ⇌ L-Glutamate-c0 + 5-Hydroxyindolepyruvate  (cytosol)
   Genes: NZ_KI912532_1_2686672_2685488

10. R07396, EC 2.6.1.57
   L-Glutamate-c0 + 4-methylthio 2-oxobutyrate-c0 ⇌ 2-Oxoglutarate-c0 + L-Methionine-c0  (cytosol)
   Genes: NZ_KI912532_1_2686672_2685488

11. L-erythro-4-Hydroxyglutamate:2-oxoglutarate aminotransferase, EC 2.6.1.1, 2.6.1.57, 2.6.1.27
   2-Oxoglutarate-c0 + L-erythro-4-Hydroxyglutamate-c0 ⇌ L-Glutamate-c0 + (2R)-2-hydroxy-4-oxopentanedioate  (cytosol)
   Genes: NZ_KI912532_1_2686672_2685488

12. L-arogenate:2-oxoglutarate aminotransferase, EC 2.6.1.57
   Oxaloacetate-c0 + Pretyrosine-c0 ⇌ L-Aspartate-c0 + Prephenate-c0  (cytosol)
   Genes: NZ_KI912532_1_2686672_2685488